One subsystem of Path2Models BMID000000140714, a genome-scale metabolic model of Pseudomonas syringae pv. syringae (strain B728a): 1 reaction and 1 gene.
The model assigns no subsystems; reactions are grouped by the KEGG pathway of their KEGG reaction, so a group may be only a fragment of its pathway. Arrows are two-way because the pipeline did not curate directions.

1. GDPmannose:dolichyl-phosphate O-beta-D-mannosyltransferase, EC 2.4.1.83
   H(+) + GDP-alpha-D-mannose + Dolichyl phosphate <-> Dolichyl phosphate D-mannose + GDP(2-)  (intracellular)
   Genes: Psyr_5107
   KEGG R01009

Subsystem: N-Glycan biosynthesis